plasmalogen biosynthesis I (aerobic) in an organism or community that the file does not name
Subsystem of B_producta (DriesClose/Validation-PaRMMoSaHN), a genome-scale metabolic model of an organism or community that the file does not name. It holds 7 reactions and 2 genes.

reaction | equation | compartment | EC | gene rule | PMID
ATP:choline phosphotransferase | ATP + Choline -> H+ + ADP + Phosphocholine | cytosol | 2.7.1.32 | OCPOBL_20265 | -
CTP:choline-phosphate cytidylyltransferase | CTP + Phosphocholine <-> PPi + CDPcholine | cytosol | 2.7.7.15 | OCPOBL_20270 | -
CDP-choline:1,2-diacyl-sn-glycerol cholinephosphotransferase | CDPcholine + 1,2-Diacyl-sn-glycerol -> H+ + CMP + Lecithin | cytosol | 2.7.8.2, 2.7.8.16 | - | -
CDP-choline:1-alkyl-2-acetylglycerol cholinephosphotransferase | CDPcholine + 1-Alkyl-2-acetyl-sn-glycerol <-> H+ + CMP + 2-Acetyl-1-alkyl-sn-glycero-3-phosphocholine | cytosol | 2.7.8.2, 2.7.8.16 | - | -
rxn07266 | CDPcholine + 1-Alkyl-2-acylglycerol <-> H+ + CMP + 1-Radyl-2-acyl-sn-glycero-3-phosphocholine | cytosol | 2.7.8.2, 2.7.8.16 | - | -
CTP:choline-phosphate cytidylyltransferase | CTP + 2-Trimethylaminoethylphosphonate <-> PPi + CMP-2-trimethylaminoethylphosphonate | cytosol | 2.7.7.15 | OCPOBL_20270 | -
CMP-N-trimethyl-2-aminoethylphosphonate:1,2-diacylglycerol cholinephosphotransferase | CMP-2-trimethylaminoethylphosphonate + 1,2-Diacyl-sn-glycerol <-> H+ + CMP + Diacylglyceryl-2-trimethylaminoethylphosphonate | cytosol | 2.7.8.2, 2.7.8.16 | - | -

Genes: OCPOBL_20265, OCPOBL_20270